A KEGG organism pathway
Organism: Micromonospora sp. B006 (Prokaryotes > Bacteria > Actinomycetota > Micromonospora)
Derived from the reference map by orthology, which does not show that the pathway is active here.

Reaction sequence 1 (genes listed for only part of it):
Step 1: Sulfate => Adenylyl sulfate. ATP + Sulfate <=> Diphosphate + Adenylyl sulfate (R00529, EC 2.7.7.4). Catalysed by sulfate adenylyltransferase subunit 1: MicB006_0793; sulfate adenylyltransferase subunit 2: MicB006_0792; sulfate adenylyltransferase: MicB006_4386.
Step 2: Adenylyl sulfate => 3'-Phosphoadenylyl sulfate. Reaction R00509. No gene is listed for this step.
Step 3: 3'-Phosphoadenylyl sulfate => Sulfite. Thioredoxin + 3'-Phosphoadenylyl sulfate <=> Thioredoxin disulfide + Sulfite + Adenosine 3',5'-bisphosphate (R02021, EC 1.8.4.8). Catalysed by phosphoadenosine phosphosulfate reductase: MicB006_4256.
Step 4: Sulfite => Hydrogen sulfide. Hydrogen sulfide + 6 Oxidized ferredoxin + 3 H2O <=> Sulfite + 6 Reduced ferredoxin + 6 H+ (R00859, EC 1.8.7.1). Catalysed by sulfite reductase (ferredoxin): MicB006_4258.

Further reactions:
  Hydrogen sulfide => L-Cysteine. O-Acetyl-L-serine + Hydrogen sulfide <=> L-Cysteine + Acetate (R00897, EC 2.5.1.47). Catalysed by cysteine synthase: MicB006_0361.

Other genes on the map:
  MicB006_0649: putative integral membrane protein SCJ12.13c [K16937; EC 1.8.5.2]
  MicB006_2498: putative integral membrane protein SCJ12.13c [K16937; EC 1.8.5.2]

Name of this pathway: Sulfur cycle - Micromonospora sp. B006
KEGG pathway micb01320
Class: Pathway map
